# Cardiolipin Biosynthesis CL(16:0/22:5(7Z,10Z,13Z,16Z,19Z)/18:0/22:5(7Z,10Z,13Z,16Z,19Z)) (SMP0092878, PW093899)

Organism: Rattus norvegicus
Category: Metabolic

## Reactions
1. NADH + Dihydroxyacetone phosphate + Hydrogen Ion => NAD + Glycerol 3-phosphate; enzyme: Glycerol-3-phosphate dehydrogenase [NAD(+)], cytoplasmic (Gpd1l)
2. Palmityl-CoA + Glycerol 3-phosphate => Coenzyme A + LPA(16:0/0:0); enzyme: Glycerol-3-phosphate acyltransferase 2, mitochondrial (Gpat2)
3. Clupanodonoyl-CoA + LPA(16:0/0:0) => Coenzyme A + PA(16:0/22:5(7Z,10Z,13Z,16Z,19Z)); enzyme: 1-acylglycerol-3-phosphate O-acyltransferase 1
4. Transport: PA(16:0/22:5(7Z,10Z,13Z,16Z,19Z)) [Mitochondrial Outer Membrane] => PA(16:0/22:5(7Z,10Z,13Z,16Z,19Z)) [Mitochondrial Inner Membrane]
5. PA(16:0/22:5(7Z,10Z,13Z,16Z,19Z)) + Cytidine triphosphate => CDP-DG(16:0/22:5(7Z,10Z,13Z,16Z,19Z)) + Pyrophosphate; enzyme: Phosphatidate cytidylyltransferase (Cds2); EC 2.7.7.41
6. CDP-DG(16:0/22:5(7Z,10Z,13Z,16Z,19Z)) + Glycerol 3-phosphate => Cytidine monophosphate + PGP(16:0/22:5(7Z,10Z,13Z,16Z,19Z)); enzyme: CDP-diacylglycerol--glycerol-3-phosphate 3-phosphatidyltransferase (Pgs1); EC 2.7.8.5
7. Water + PGP(16:0/22:5(7Z,10Z,13Z,16Z,19Z)) => PG(16:0/22:5(7Z,10Z,13Z,16Z,19Z)) + Phosphate; enzyme: Phosphatidylglycerophosphatase and protein-tyrosine phosphatase 1 (Ptpmt1)
8. CDP-DG(18:0/22:5(7Z,10Z,13Z,16Z,19Z)) + PG(16:0/22:5(7Z,10Z,13Z,16Z,19Z)) => Cytidine monophosphate + CL(16:0/22:5(7Z,10Z,13Z,16Z,19Z)/18:0/22:5(7Z,10Z,13Z,16Z,19Z)); enzyme: Cardiolipin synthase (CMP-forming) (Crls1)

## Linked pathways
Glycolysis via Dihydroxyacetone phosphate

## Proteins
Phosphatidate cytidylyltransferase (Cds2, G3V8W2); Phosphatidylglycerophosphatase and protein-tyrosine phosphatase 1 (Ptpmt1, G3V7B6); CDP-diacylglycerol--glycerol-3-phosphate 3-phosphatidyltransferase (Pgs1, D4A5W8); Cardiolipin synthase (CMP-forming) (Crls1, Q5U2V5); Glycerol-3-phosphate dehydrogenase [NAD(+)] (Gpd1l, D3ZAP9); Glycerol-3-phosphate acyltransferase 2, mitochondrial (Gpat2, D3ZI76); 1-acylglycerol-3-phosphate O-acyltransferase 1

## Metabolites
CDP-DG(16:0/22:5(7Z,10Z,13Z,16Z,19Z)); CDP-DG(18:0/22:5(7Z,10Z,13Z,16Z,19Z)); CL(16:0/22:5(7Z,10Z,13Z,16Z,19Z)/18:0/22:5(7Z,10Z,13Z,16Z,19Z)); Clupanodonoyl-CoA; Coenzyme A; Cytidine monophosphate; Cytidine triphosphate; Dihydroxyacetone phosphate; Glycerol 3-phosphate; Hydrogen Ion; LPA(16:0/0:0); NAD; NADH; PA(16:0/22:5(7Z,10Z,13Z,16Z,19Z)); PG(16:0/22:5(7Z,10Z,13Z,16Z,19Z)); PGP(16:0/22:5(7Z,10Z,13Z,16Z,19Z)); Palmityl-CoA; Phosphate; Pyrophosphate; Water

## Description
Cardiolipin (CL) is an important component of the inner mitochondrial membrane where it constitutes about 20% of the total lipid composition. It is essential for the optimal function of numerous enzymes that are involved in mitochondrial energy metabolism (Wikipedia). Cardiolipin biosynthesis occurs mainly in the mitochondria, but there also exists an alternative synthesis route for CDP-diacylglycerol that takes place in the endoplasmic reticulum. This second route may supplement this pathway. All membrane-localized enzymes are coloured dark green in the image. First, dihydroxyacetone phosphate (or glycerone phosphate) from glycolysis is used by the cytosolic enzyme glycerol-3-phosphate dehydrogenase [NAD(+)] to synthesize sn-glycerol 3-phosphate. Second, the mitochondrial outer membrane enzyme glycerol-3-phosphate acyltransferase esterifies an acyl-group to the sn-1 position of sn-glycerol 3-phosphate to form 1-acyl-sn-glycerol 3-phosphate (lysophosphatidic acid or LPA). Third, the enzyme 1-acyl-sn-glycerol-3-phosphate acyltransferase converts LPA into phosphatidic acid (PA or 1,2-diacyl-sn-glycerol 3-phosphate) by esterifying an acyl-group to the sn-2 position of the glycerol backbone. PA is then transferred to the inner mitochondrial membrane to continue cardiolipin synthesis. Fourth, magnesium-dependent phosphatidate cytidylyltransferase catalyzes the conversion of PA into CDP-diacylglycerol. Fifth, CDP-diacylglycerol--glycerol-3-phosphate 3-phosphatidyltransferase synthesizes phosphatidylglycerophosphate (PGP). Sixth, phosphatidylglycerophosphatase and protein-tyrosine phosphatase dephosphorylates PGP to form phosphatidylglycerol (PG). Last, cardiolipin synthase catalyzes the synthesis of cardiolipin by transferring a phosphatidyl group from a second CDP-diacylglycerol to PG. It requires a divalent metal cation cofactor.